Iron uptake and metabolism in an organism or community that the file does not name
Subsystem of SRR9220156.asm1 (Gibbons-Lab/2021_microbiome_course_data), a genome-scale metabolic model of an organism or community that the file does not name. It holds 7 reactions and 9 genes.
The model file names no subsystems; reactions are grouped by the subsystem or pathway that their identifiers have in BiGG, VMH, KEGG or MetaCyc, so a group may be only a fragment of its pathway.

1. Iron transport from ferric dicitrate via ABC system  periplasm (FE3DCIT2abcpp)
   ATP [cytosol] + Fe(III)dicitrate [periplasm] + H2O [cytosol] → ADP [cytosol] + Fe(III)dicitrate [cytosol] + H+ [cytosol] + Phosphate [cytosol]
   Genes: k141_30_18 or (k141_21_33 and k141_21_34)

2. Ferric dicitrate chelation (FE3DCITCH)
   2 Citrate + Iron (Fe3+) ⇌ Fe(III)dicitrate  (cytosol)
   Genes: none (spontaneous)

3. Ferric dicitrate reductase  fmn (FE3DCITR3)
   2 Fe(III)dicitrate + Reduced FMN → 4 Citrate + 2 Fe2+ + FMN C17H19N4O9P + 2 H+  (cytosol)
   Genes: k141_9_26

4. Ferrypioverdine  Pputida specific  Ton dependent transport (FE3PYOVD2tonex)
   Ferrypyoverdine P putida KT2440 specific [extracellular space] + H+ [periplasm] → Ferrypyoverdine P putida KT2440 specific [periplasm] + H+ [cytosol]
   Genes: k141_128_18 and k141_128_19 and k141_207_43

5. Ferrypyoverdine  dissociation reduction  Pputida specific (FE3PYOVDDR2)
   2 Ferrypyoverdine P putida KT2440 specific + Reduced pyrroloquinoline-quinone ⇌ 2 Fe2+ + 2 H+ + Pyrroloquinoline-quinone + 2 Pyoverdine P putida specific  (periplasm)

6. Pyoverdine export system (PYOVD2tex)
   ATP [cytosol] + H2O [cytosol] + Pyoverdine P putida specific [periplasm] → ADP [cytosol] + H+ [cytosol] + Phosphate [cytosol] + Pyoverdine P putida specific [extracellular space]
   Genes: k141_246_37 and k141_265_22

7. Ferripyoverdine complex formation  P putida KT2440 specific (FE3PYOVDL2)
   Iron (Fe3+) + Pyoverdine P putida specific ⇌ Ferrypyoverdine P putida KT2440 specific  (extracellular space)
   Genes: none (spontaneous)